One subsystem of blankName (saracardoso/Metabolic_Models), a genome-scale metabolic model of Homo sapiens: 73 reactions and 92 genes.

1. MAR01644, EC 4.2.1.107
   3alpha,7alpha,12alpha-trihydroxy-5beta-cholest-24-enoyl-CoA + H2O -> (24R,25R)3alpha,7alpha,12alpha,24-tetrahydroxy-5beta-cholestanoyl-CoA  (mitochondria)
   Genes: ACAA1 and EHHADH and HSD17B4
   Evidence: PMID 10709654

2. MAR01651, EC 1.1.1.35, 1.1.1.211
   (24R,25R)3alpha,7alpha,12alpha,24-tetrahydroxy-5beta-cholestanoyl-CoA + NAD+ <-> 3alpha,7alpha,12alpha-trihydroxy-5beta-24-oxocholestanoyl-CoA + H+ + NADH  (mitochondria)
   Genes: HSD17B10 and HADHA and HADH
   Evidence: PMID 10709654

3. MAR01920, EC 3.1.6.2
   cholesterol-sulfate + H2O -> cholesterol + H+ + sulfate  (cytosol)
   Genes: STS
   Evidence: PMID 1606923, 10049998 Closed in the default model.

4. MAR01924
   cholesterol + STAR -> cholesterol-STAR  (cytosol)
   Genes: STARD7 or STARD8 or STARD13 or STAR or STARD9 or STARD4 or STARD5 or STARD6 or STARD10
   Evidence: PMID 15897605 Closed in the default model.

5. MAR01926
   cholesterol-STAR -> cholesterol + STAR  (mitochondria)
   Evidence: PMID 16973755 Closed in the default model.

6. MAR01927, EC 1.14.13.-
   cholesterol + H+ + NADPH + O2 -> 22beta-hydroxycholesterol + H2O + NADP+  (mitochondria)
   Genes: COQ6 or CYP2E1 or CYP4V2
   Evidence: PMID 9578606, 3024157 Closed in the default model.

7. MAR01928, EC 1.14.15.16
   22beta-hydroxycholesterol + H+ + NADPH + O2 -> 20alpha,22beta dihydroxycholesterol + H2O + NADP+  (mitochondria)
   Genes: CYP11A1
   Evidence: PMID 3024157, 9578606 Closed in the default model.

8. MAR01929, EC 1.14.15.16
   20alpha,22beta dihydroxycholesterol + H+ + NADPH + O2 -> 2 H2O + isocaproic-aldehyde + NADP+ + pregnenolone  (mitochondria)
   Genes: CYP11A1
   Evidence: PMID 9578606, 3024157 Closed in the default model.

9. MAR07935, EC 1.14.15.6
   cholesterol + H+ + NADPH + 2 O2 -> 2 H2O + isocaproic-aldehyde + NADP+ + pregnenolone  (mitochondria)
   Genes: CYP11A1

10. Formation of 21-hydroxypregnenolone, EC 1.14.99.10
   H+ + NADPH + O2 + pregnenolone -> 21-hydroxypregnenolone + H2O + NADP+  (cytosol)
   Genes: CYP21A2 Closed in the default model.

11. Formation of 11-deoxycorticosterone, EC 1.1.1.145, 5.3.3.1
   21-hydroxypregnenolone + NAD+ -> 11-deoxycorticosterone + H+ + NADH  (cytosol)
   Genes: HSD3B1 or HSD3B2

12. MAR01948, EC 1.14.99.10
   17alpha-hydroxypregnenolone + H+ + NADPH + O2 -> 17alpha,21-dihydroxypregnenolone + H2O + NADP+  (cytosol)
   Genes: CYP21A2 Closed in the default model.

13. MAR01949, EC 1.1.1.145, 5.3.3.1
   17alpha,21-dihydroxypregnenolone + NAD+ -> 11-deoxycortisol + H+ + NADH  (cytosol)
   Genes: HSD3B1 or HSD3B2 Closed in the default model.

14. MAR01990, EC 1.14.99.10
   cortisol + H2O + NADP+ -> 21-deoxycortisol + H+ + NADPH + O2  (cytosol)
   Genes: CYP21A2 Closed in the default model.

15. MAR01991, EC 1.14.99.9
   21-deoxycortisol + H2O + NADP+ -> 11beta-hydroxyprogesterone + H+ + NADPH + O2  (cytosol)
   Genes: CYP17A1 Closed in the default model.

16. MAR01992, EC 1.14.99.10
   11beta-hydroxyprogesterone + H+ + NADPH + O2 -> corticosterone + H2O + NADP+  (cytosol)
   Genes: CYP21A2

17. MAR02003, EC 1.1.1.213
   3alpha-hydroxy-5alpha-pregnan-20-one + NADP+ <-> 5alpha-pregnane-3,20-dione + H+ + NADPH  (cytosol)
   Genes: AKR1C2 or AKR1C1 or AKR1C3 or AKR1C4

18. MAR02002, EC 1.3.1.30
   5alpha-pregnane-3,20-dione + NADP+ <-> H+ + NADPH + progesterone  (cytosol)
   Genes: SRD5A3 or SRD5A1 or SRD5A2

19. MAR01993, EC 1.14.15.4
   H+ + NADPH + O2 + progesterone -> 11beta-hydroxyprogesterone + H2O + NADP+  (cytosol)
   Genes: CYP11B1 or CYP11B2

20. MAR02007, EC 1.14.99.10
   H+ + NADPH + O2 + progesterone -> 11-deoxycorticosterone + H2O + NADP+  (cytosol)
   Genes: CYP21A2
   Evidence: PMID 3487786, 3038528 Closed in the default model.

21. MAR07976
   H+ + NADPH + progesterone -> 20alpha-hydroxy-4-pregnen-3-one + NADP+  (cytosol)
   Genes: AKR1C1

22. MAR10066
   20alpha-hydroxy-4-pregnen-3-one + NAD+ -> H+ + NADH + progesterone  (cytosol)
   Genes: AKR1C1
   Evidence: PMID 11013348, 6935192, 10557352, 8172618 Closed in the default model.

23. MAR02004, EC 1.1.1.50
   5alpha-pregnane-3,20-dione + H+ + NADH <-> allopregnanolone + NAD+  (cytosol)
   Genes: AKR1C4
   Evidence: PMID 12416991

24. MAR02005, EC 1.14.99.10
   allopregnanolone + H+ + NADH + O2 -> 21-hydroxyallopregnanolone + H2O + NAD+  (cytosol)
   Genes: CYP21A2
   Evidence: PMID 12376740

25. MAR02009, EC 1.14.15.4
   11-deoxycorticosterone + H+ + NADPH + O2 -> corticosterone + H2O + NADP+  (mitochondria)
   Genes: CYP11B1 or CYP11B2
   Evidence: PMID 2592361, 1741400 Closed in the default model.

26. MAR02010, EC 1.14.15.5
   corticosterone + H+ + NADPH + O2 -> 18-hydroxycorticosterone + H2O + NADP+  (mitochondria)
   Genes: CYP11B2
   Evidence: PMID 2592361, 2256920 Closed in the default model.

27. MAR02011, EC 1.14.15.5
   18-hydroxycorticosterone + H+ + NADPH + O2 -> aldosterone + 2 H2O + NADP+  (mitochondria)
   Genes: CYP11B2
   Evidence: PMID 2592361, 2256920 Closed in the default model.

28. MAR04766, EC 2.4.1.17
   bilirubin + 2 UDP-glucuronate -> bilirubin-bisglucuronoside + 2 UDP  (endoplasmic reticulum)
   Genes: UGT2B10 or UGT2A3 or UGT2B28 or UGT3A1 or UGT2B4 or UGT1A6 or UGT3A2 or UGT2B7 or UGT2A1 or UGT2B15 or UGT2B17 or UGT2B11 or UGT1A5 or UGT1A9 or UGT1A1 or UGT1A8 or UGT1A10 or UGT1A3 or UGT1A7 or UGT1A4
   Evidence: PMID 10575553, 12920162, 16399341 Closed in the default model.

29. MAR06795, EC 1.11.1.8
   2 3,5-diiodo-L-tyrosine + H2O2 -> dehydroalanine + 2 H2O + thyroxine  (cytosol)
   Genes: TPO Closed in the default model.

30. MAR06796, EC 1.11.1.8
   3,5-diiodo-L-tyrosine + 3-iodo-L-tyrosine + H2O2 -> dehydroalanine + 2 H2O + triiodothyronine  (cytosol)
   Genes: TPO

31. MAR07930, EC 5.3.3.1
   NAD+ + pregnenolone -> H+ + NADH + progesterone  (cytosol)
   Genes: HSD3B1 or HSD3B2 Closed in the default model.

32. MAR07934, EC 1.14.15.5
   11-deoxycorticosterone + H+ + NADPH + 2 O2 -> aldosterone + 2 H2O + NADP+  (mitochondria)
   Genes: CYP11B2

33. MAR07936, EC 1.14.99.9
   17alpha-hydroxypregnenolone + H+ + NADPH + 0.5 O2 -> acetaldehyde + dehydroepiandrosterone + H2O + NADP+  (endoplasmic reticulum)
   Genes: CYP17A1 Closed in the default model.

34. MAR07954, EC 5.3.3.1
   dehydroepiandrosterone + NAD+ -> 4-androstene-3,17-dione + H+ + NADH  (endoplasmic reticulum)
   Genes: HSD3B1 or HSD3B2 Closed in the default model.

35. MAR07940
   4-androstene-3,17-dione + NADPH + 2 O2 -> estrone + formate + 2 H2O + NADP+  (endoplasmic reticulum)
   Genes: CYP3A43 or CYP2D6 or CYP3A5 or CYP2C18 or CYP2E1 or CYP2J2 or CYP19A1 or CYP1B1 or CYP2C9 or CYP2C8 or CYP1A1 or CYP1A2 or CYP4B1 or CYP2U1 or CYP3A4 or CYP3A7 or CYP2S1 or CYP4F11 or CYP4Z1 or CYP4F12 or CYP4X1 or CYP4F8 or CYP2B6 or CYP2F1 or CYP2A13 or CYP2A7 or CYP2A6 or CYP3A7-CYP3A51P Closed in the default model.

36. MAR07962, EC 2.4.1.17
   estrone + UDP-glucuronate -> estrone-glucuronide + UDP  (endoplasmic reticulum)
   Genes: UGT1A1 or UGT1A8 or UGT1A10 Closed in the default model.

37. MAR07968, EC 1.1.1.62, 1.1.1.64
   estrone + H+ + NADH -> estradiol-17beta + NAD+  (endoplasmic reticulum)
   Genes: HSD17B6 or HSD17B2 or HSD17B1 or HSD17B7 or HSD17B12 or HSD17B11 or HSD17B8 Closed in the default model.

38. MAR07648, EC 2.4.1.17
   estradiol-17beta + UDP-glucuronate -> estradiol-17beta 3-glucuronide + UDP  (endoplasmic reticulum)
   Genes: UGT2B10 or UGT2A3 or UGT2B28 or UGT3A1 or UGT2B4 or UGT1A6 or UGT3A2 or UGT2B7 or UGT2A1 or UGT2B15 or UGT2B17 or UGT2B11 or UGT1A5 or UGT1A9 or UGT1A1 or UGT1A8 or UGT1A10 or UGT1A3 or UGT1A7 or UGT1A4

39. ESTRr
   estradiol-17beta + H+ + NADPH + O2 -> estriol + H2O + NADP+  (endoplasmic reticulum)

40. MAR07984, EC 2.4.1.17
   estriol + UDP-glucuronate -> 16-glucuronide-estriol + UDP  (endoplasmic reticulum)
   Genes: UGT2B28 or UGT2B4 or UGT1A1 or UGT1A8 or UGT1A10 Closed in the default model.

41. MAR02041, EC 1.1.1.62, 1.1.1.64
   estrone [endoplasmic reticulum] + H+ [cytosol] + NADPH [endoplasmic reticulum] -> estradiol-17beta [endoplasmic reticulum] + NADP+ [endoplasmic reticulum]
   Genes: HSD17B6 or HSD17B2 or HSD17B1 or HSD17B7 or HSD17B12 or HSD17B11 or HSD17B8
   Evidence: PMID 19027824 Closed in the default model.

42. Testicular 17-Beta-Hydroxysteroid Dehydrogenase, EC 1.1.1.62
   estrone + H+ + NADPH -> estradiol-17beta + NADP+  (endoplasmic reticulum)
   Genes: HSD17B7
   Evidence: PMID 12732193

43. MAR07955, EC 1.1.1.239
   4-androstene-3,17-dione + H+ + NADH -> NAD+ + testosterone  (endoplasmic reticulum)
   Genes: HSD17B6 or HSD17B2 or HSD17B8 Closed in the default model.

44. MAR07941
   NADPH + 2 O2 + testosterone -> estradiol-17beta + formate + 2 H2O + NADP+  (endoplasmic reticulum)
   Genes: CYP3A43 or CYP2D6 or CYP3A5 or CYP2C18 or CYP2E1 or CYP2J2 or CYP19A1 or CYP1B1 or CYP2C9 or CYP2C8 or CYP1A1 or CYP1A2 or CYP4B1 or CYP2U1 or CYP3A4 or CYP3A7 or CYP2S1 or CYP4F11 or CYP4Z1 or CYP4F12 or CYP4X1 or CYP4F8 or CYP2B6 or CYP2F1 or CYP2A13 or CYP2A7 or CYP2A6 or CYP3A7-CYP3A51P Closed in the default model.

45. MAR07957, EC 1.14.14.1
   H+ + NADPH + O2 + testosterone -> 19-hydroxytestosterone + H2O + NADP+  (endoplasmic reticulum)
   Genes: CYP3A43 or CYP2D6 or CYP3A5 or CYP2C18 or CYP2E1 or CYP2J2 or CYP19A1 or CYP1B1 or CYP2C9 or CYP2C8 or CYP1A1 or CYP1A2 or CYP4B1 or CYP2U1 or CYP3A4 or CYP3A7 or CYP2C19 or CYP2S1 or CYP4F11 or CYP4Z1 or CYP4F12 or CYP4X1 or CYP4F8 or CYP2B6 or CYP2F1 or CYP2A13 or CYP2A7 or CYP2A6 or CYP3A7-CYP3A51P Closed in the default model.

46. MAR07958, EC 1.14.14.1
   H+ + NADPH + O2 + testosterone -> 6beta-hydroxytestosterone + H2O + NADP+  (endoplasmic reticulum)
   Genes: CYP3A7 or CYP3A7-CYP3A51P Closed in the default model.

47. MAR07959, EC 2.4.1.17
   testosterone + UDP-glucuronate -> testosterone glucuronide + UDP  (endoplasmic reticulum)
   Genes: UGT2B28 or UGT2B7 or UGT2B17 or UGT1A1 or UGT1A8 or UGT1A10 Closed in the default model.

48. MAR07939, EC 5.3.3.1
   17alpha-hydroxypregnenolone + NAD+ -> 17alpha-hydroxyprogesterone + H+ + NADH  (endoplasmic reticulum)
   Genes: HSD3B1 or HSD3B2 Closed in the default model.

49. MAR07928, EC 1.14.99.10
   17alpha-hydroxyprogesterone + H+ + NADPH + O2 -> 11-deoxycortisol + H2O + NADP+  (endoplasmic reticulum)
   Genes: CYP21A2

50. MAR07938, EC 1.14.99.9
   17alpha-hydroxyprogesterone + H+ + NADPH + 0.5 O2 -> 4-androstene-3,17-dione + acetaldehyde + H2O + NADP+  (endoplasmic reticulum)
   Genes: CYP17A1 Closed in the default model.

51. MAR07942, EC 1.1.1.146
   cortisone + H+ + NADPH <-> cortisol + NADP+  (endoplasmic reticulum)
   Genes: HSD11B1

52. MAR07943, EC 1.1.1.-
   cortisone + H+ + NADH <-> cortisol + NAD+  (endoplasmic reticulum)
   Genes: HSD11B2

53. RE2768R, EC 2.3.1.65
   cortisol + H+ + NADPH -> 11beta-hydroxyandrost-4-ene-3,17-dione + acetaldehyde + H2O + NADP+  (endoplasmic reticulum)
   Genes: CYP17A1
   Evidence: PMID 10049998

54. MAR07945, EC 3.1.6.2
   estrone 3-sulfate + H2O -> estrone + H+ + sulfate  (endoplasmic reticulum)
   Genes: STS Closed in the default model.

55. MAR07948, EC 3.1.6.2
   H2O + pregnenolone sulfate -> H+ + pregnenolone + sulfate  (endoplasmic reticulum)
   Genes: STS Closed in the default model.

56. MAR07931, EC 5.3.3.1
   NAD+ + pregnenolone -> H+ + NADH + progesterone  (endoplasmic reticulum)
   Genes: HSD3B1 or HSD3B2 Closed in the default model.

57. MAR07932, EC 1.14.99.10
   H+ + NADPH + O2 + progesterone -> 11-deoxycorticosterone + H2O + NADP+  (endoplasmic reticulum)
   Genes: CYP21A2 Closed in the default model.

58. MAR07937, EC 1.14.99.9
   H+ + NADPH + O2 + progesterone -> 17alpha-hydroxyprogesterone + H2O + NADP+  (endoplasmic reticulum)
   Genes: CYP17A1 Closed in the default model.

59. MAR07950, EC 3.1.6.2
   cholesterol-sulfate + H2O -> cholesterol + H+ + sulfate  (endoplasmic reticulum)
   Genes: STS Closed in the default model.

60. MAR07952, EC 3.1.6.2
   dehydroepiandrosterone sulfate + H2O -> dehydroepiandrosterone + H+ + sulfate  (endoplasmic reticulum)
   Genes: STS Closed in the default model.

61. MAR07965, EC 2.4.1.17
   androsterone + UDP-glucuronate -> androsterone-glucuronide + UDP  (endoplasmic reticulum)
   Genes: UGT2B28 or UGT2B7 or UGT2B17 or UGT1A1 or UGT1A8 or UGT1A10

62. MAR07970, EC 1.1.1.270
   androsterone + H+ + NADPH + 1.5 O2 -> 16alpha-hydroxydehydroepiandrosterone + 2 H2O + NADP+  (endoplasmic reticulum)
   Genes: HSD17B7

63. MAR07971, EC 5.3.3.1
   16alpha-hydroxydehydroepiandrosterone + H+ + NADH -> 5alpha-androstane-3,17-dione + H2O + NAD+  (endoplasmic reticulum)
   Genes: HSD3B1 or HSD3B2 Closed in the default model.

64. MAR07972, EC 5.3.3.1
   16alpha-hydroxydehydroepiandrosterone + H+ + NADPH -> 5alpha-androstane-3,17-dione + H2O + NADP+  (endoplasmic reticulum)
   Genes: HSD3B1 or HSD3B2 Closed in the default model.

65. MAR07973, EC 5.3.3.1
   17alpha-hydroxypregnenolone + NAD+ -> 17alpha-hydroxyprogesterone + H+ + NADH  (cytosol)
   Genes: HSD3B1 or HSD3B2 Closed in the default model.

66. MAR01989, EC 1.14.15.4
   17alpha-hydroxyprogesterone + H+ + NADPH + O2 -> 21-deoxycortisol + H2O + NADP+  (cytosol)
   Genes: CYP11B1 or CYP11B2 Closed in the default model.

67. MAR07974, EC 2.8.2.14
   5-alpha-dihydrotestosterone + PAPS -> 5alpha-dihydrotestosterone-sulfate + H+ + PAP  (cytosol)
   Genes: SULT2A1 Closed in the default model.

68. MAR07978, EC 2.8.2.14
   PAPS + testosterone -> H+ + PAP + testosterone sulfate  (cytosol)
   Genes: SULT2A1 Closed in the default model.

69. MAR07980, EC 2.4.1.17
   etiocholanolone + UDP-glucuronate -> etiocholan-3alpha-ol-17-one 3-glucuronide + UDP  (endoplasmic reticulum)
   Genes: UGT1A1 or UGT1A8 or UGT1A10

70. MAR07987, EC 2.4.1.17
   5-alpha-dihydrotestosterone + UDP-glucuronate -> 5alpha-dihydrotestosterone-glucuronide + UDP  (endoplasmic reticulum)
   Genes: UGT2B28 or UGT2B4 or UGT1A1 or UGT1A8 or UGT1A10 Closed in the default model.

71. UDP-Glucuronosyltransferase 1-10 Precursor, Microsomal, EC 2.4.1.17
   bilirubin + UDP-glucuronate <-> bilirubin-monoglucuronoside + UDP  (endoplasmic reticulum)
   Genes: UGT1A8
   Evidence: PMID 7945246

72. Hydroxylation of Androst-4-Ene-3, 17-Dione, EC 1.14.14.1
   4-androstene-3,17-dione + H+ + NADPH + O2 -> H2O + NADP+ + 19-Hydroxyandrost-4-Ene-3,17-Dione  (cytosol)
   Genes: CYP2D6
   Evidence: PMID 21962087 Closed in the default model.

73. ESTR2r, EC 6.2.1.2
   16alpha-hydroxyestrone + H+ + NADH -> estriol + NAD+  (endoplasmic reticulum) Closed in the default model.

Genes: ACAA1, EHHADH, HSD17B4, HSD17B10, HADHA, HADH, STS, STARD7, STARD8, STARD13, STAR, STARD9, STARD4, STARD5, STARD6, STARD10, COQ6, CYP2E1, CYP4V2, CYP11A1, CYP21A2, HSD3B1, HSD3B2, CYP11B1, CYP11B2, CYP17A1, SRD5A3, SRD5A1, SRD5A2, AKR1C2, AKR1C1, AKR1C3, AKR1C4, UGT2B10, UGT2A3, UGT2B28, UGT3A1, UGT2B4, UGT1A6, UGT3A2, UGT2B7, UGT2A1, UGT2B15, UGT2B17, UGT2B11, UGT1A5, UGT1A9, UGT1A1, UGT1A8, UGT1A10, UGT1A3, UGT1A7, UGT1A4, TPO, CYP3A43, CYP2D6, CYP3A5, CYP2C18, CYP2J2, CYP19A1, CYP1B1, CYP2C9, CYP2C8, CYP1A1, CYP1A2, CYP4B1, CYP2U1, CYP3A4, CYP3A7, CYP2S1, CYP4F11, CYP4Z1, CYP4F12, CYP4X1, CYP4F8, CYP2B6, CYP2F1, CYP2A13, CYP2A7, CYP2A6, CYP3A7-CYP3A51P, HSD11B1, HSD11B2, HSD17B6, HSD17B2, HSD17B8, CYP2C19, HSD17B1, HSD17B7, HSD17B12, HSD17B11, SULT2A1

Subsystem: Steroid metabolism